AGORA2 Streptococcus pneumoniae GA13430, a genome-scale metabolic model of Streptococcus pneumoniae GA13430: subsystems with one or two reactions

Benzoate degradation
- 2-Hydroxymuconate <-> 4-Oxalocrotonate in the cytosol. 4-oxalocrotonate tautomerase (EC 5.3.2.6), encoded by CN23_RS07765.

Butanoate metabolism
- (S)-2-Acetolactate + proton -> (R)-Acetoin + Carbon dioxide in the cytosol. acetolactate decarboxylase (EC 4.1.1.5), encoded by CN23_RS09525.
- (R)-Acetoin + Coenzyme A + Nicotinamide adenine dinucleotide <-> Acetaldehyde + Acetyl-CoA + proton + Nicotinamide adenine dinucleotide - reduced in the cytosol. acetoin dehydrogenase complex (EC 2.3.1.190), encoded by CN23_RS08360 and CN23_RS08355 and CN23_RS08365 and CN23_RS08350.

Fatty acid oxidation
- acyl carrier protein + Acetyl-CoA <-> Acetyl-ACP + Coenzyme A in the cytosol. Acetyl Coenzyme A Acp Transacylase (EC 2.3.1.38), encoded by CN23_RS05025 and CN23_RS05050.
- acyl carrier protein + Malonyl-CoA <-> Coenzyme A + Malonyl-[acyl-carrier protein] in the cytosol. Malonyl Coenzyme A-Acp Transacylase (EC 2.3.1.85), encoded by CN23_RS05040.

Ascorbate and aldarate metabolism
- L-ascorbate-6-phosphate + Water -> 3-keto-L-gulonate-6-phosphate + proton in the cytosol. L-ascorbate 6-phosphate lactonase (EC 3.1.1.-), encoded by CN23_RS12850.

Biotin metabolism
- Holocarboxylase (biotin covalent bound to Lys residue of apoC) + ATP + Bicarbonate -> ADP + Carboxybiotin-carboxyl-carrier protein + proton + hydrogenphosphate in the cytosol. biotin-carboxyl-carrier-protein:carbon-dioxide ligase (ADP-forming), encoded by CN23_RS12015 and CN23_RS05055 and unknown gene and CN23_RS05065.

Citric acid cycle
- 2-Demethylmenaquinol 8 + Fumarate -> 2-Demethylmenaquinone 8 + Succinate in the cytosol. fumarate reductase (EC 1.3.99.1), no gene assigned.
- Fumarate + Ubiquinol-8 -> Ubiquinone-8 + Succinate in the cytosol. fumarate reductase (EC 1.3.99.1), no gene assigned.

Nucleotide sugar metabolism
- dTTP + D-Glucose 1-phosphate + proton -> dTDP-glucose(2-) + Diphosphate in the cytosol. Glucose-1-Phosphate Thymidylyltransferase (EC 2.7.7.24), encoded by CN23_RS04760.
- dTDP-glucose(2-) -> dTDP-4-dehydro-6-deoxy-alpha-D-glucose(2-) + Water in the cytosol. DTDPglucose 4, 6-Dehydratase (EC 4.2.1.46), encoded by CN23_RS04770.

Lipopolysaccharide biosynthesis
- hydrogenphosphate + Sucrose <-> D-Fructose + D-Glucose 1-phosphate in the cytosol. Glucosyltransferase IV, reversible (EC 2.4.1.-), encoded by CN23_RS11980.
- dTDP-4-dehydro-6-deoxy-L-mannose(2-) + proton + Nicotinamide adenine dinucleotide phosphate - reduced <-> dTDP-L-rhamnose + Nicotinamide adenine dinucleotide phosphate in the cytosol. dTDP-4-dehydrorhamnose reductase, reversible (EC 1.1.1.133), encoded by CN23_RS04775.

tRNA Charging
- L-Glutamyl-tRNA(Glu) + proton + Nicotinamide adenine dinucleotide phosphate - reduced -> L-Glutamate 1-semialdehyde + Nicotinamide adenine dinucleotide phosphate + tRNA (Glu) in the cytosol. glutamyl-tRNA reductase (EC 1.2.1.70), no gene assigned.
- ATP + L-glutamate + tRNA (Glu) -> AMP + L-Glutamyl-tRNA(Glu) + Diphosphate in the cytosol. Glutamyl-tRNA synthetase (EC 6.1.1.17), encoded by CN23_RS13145.

Miscellaneous
- Carbon dioxide + Water <-> proton + Bicarbonate in the cytosol. Carboxylic Acid Dissociation (EC 4.2.1.1), encoded by CN23_RS03380.

Biosynthesis of siderophore group nonribosomal peptides
- Water + Isochorismate -> 2,3-Dihydro-2,3-dihydroxybenzoate + Pyruvate in the cytosol. isochorismatase (EC 3.3.2.1), encoded by CN23_RS11195.

Glyoxylate and dicarboxylate metabolism
- 2-phosphonatoglycolate(3-) + Water -> glycolate + hydrogenphosphate in the cytosol. Phosphoglycolate Phosphatase (EC 3.1.3.18), encoded by CN23_RS03730.

Oxidative phosphorylation
- Water + Diphosphate -> proton + 2 hydrogenphosphate in the cytosol. Inorganic Diphosphatase (EC 3.6.1.1), encoded by CN23_RS10185.

Lipoate metabolism
- ATP + Lipoate <-> lipoyl-AMP(1-) + Diphosphate in the cytosol. RE1944 (EC 2.3.1.65), encoded by CN23_RS08345.

ROS detoxification
- 2 proton + 2 superoxide -> Hydrogen peroxide + O2 in the cytosol. Superoxide Dismutase (EC 1.15.1.1), encoded by CN23_RS06490.
- Hydrogen peroxide + Reduced thioredoxin -> 2 Water + Oxidized thioredoxin in the cytosol. hydrogen peroxide reductase (thioredoxin) (EC 1.11.1.7), encoded by CN23_RS11365.

Others
- Water + Peptide-L-methionine + Oxidized thioredoxin <-> Peptide-L-methionine (R)-S-oxide + Reduced thioredoxin in the cytosol. Peptide-methionine thioredoxin-disulfide S-oxidoreductase, encoded by CN23_RS05990 or CN23_RS09360.

Sulfur metabolism
- proton + Nicotinamide adenine dinucleotide phosphate - reduced + Oxidized thioredoxin <-> Nicotinamide adenine dinucleotide phosphate + Reduced thioredoxin in the cytosol. Thioredoxin reductase (EC 1.8.1.9), encoded by CN23_RS10345 or CN23_RS09830.

Methane metabolism
- formaldehyde + D-xylulose 5-phosphate(2-) <-> glycerone + Glyceraldehyde 3-phosphate in the cytosol. D-Xylulose-5-phosphate:formaldehyde glycolaldehydetransferase, no gene assigned.

Unassigned
- ATP + D-glycerate -> 3-Phospho-D-glycerate + ADP + proton in the cytosol. ATP:(R)-Glycerate 3-Phosphotransferase Ec:2.7.1.31, encoded by CN23_RS11250 or CN23_RS05580 or CN23_RS08275.